# Thiazole Biosynthesis I (SMP0470369)

Organism: Yersinia pseudotuberculosis IP 32953
Category: Metabolite Pathway / Metabolic
Propagated by homology from SMP0002055

## Description
This pathway demonstrate the biosynthesis of thiazole moiety in E.coli K-12 strain and Salmonella enterica serovar Typhimurium. L-Tyrosine is generated from tyrosine biosynthesis. With S-Adenosylmethionine and NADPH, L-Tyrosine can be catalyzed into four different small molecules: 4-methylcatechol, dehydroglycine, 5'-deoxyadenosine and L-methionine as well as NADP by dehydroglycine synthase (encoded by thiH gene). Meanwhile, 1-deoxyxylulose-5-phosphate synthase (encoded by dxs gene) catalyzes pyruvic acid and D-Glyceraldehyde 3-phosphate into 1-Deoxy-D-xylulose 5-phosphate. The final reaction of the pathway is facilitated by thiazole synthase (encoded by thiG and thiH), which require a thiocarboxy-[ThiS-Protein], 1-deoxy-D-xylulose 5-phosphate and 2-iminoacetate to form 2-((2R,5Z)-2-Carboxy-4-methylthiazol-5(2H)-ylidene)ethyl phosphate for Thiamin Diphosphate Biosynthesis, as well as a ThiS sulfur-carrier protein and water.